AGORA2 Enterobacter cloacae EcWSU1: Beta-alanine metabolism
Organism: Enterobacter cloacae EcWSU1
4 reactions and 7 genes.

1. Aminobutyraldehyde Dehydrogenase, EC 1.2.1.-, 1.2.1.19, 1.2.1.3
   4-Aminobutanal + H2O + NAD+ -> 4-Aminobutanoate + 2 H+ + NADH  (cytosol)
   Genes: (g.23417.CDS.3956 or g.23417.CDS.62) or g.23417.CDS.2883 or (g.23417.CDS.1966 or g.23417.CDS.3086 or g.23417.CDS.4402)

2. 4-Aminobutyraldehyde:nad[c]+ oxidoreductase, EC 1.2.1.3
   4-Aminobutanal + H2O + NADP+ <-> 4-Aminobutanoate + 2 H+ + NADPH  (cytosol)
   Genes: g.23417.CDS.3956 or g.23417.CDS.62

3. Aspartate 1-Decarboxylase, EC 4.1.1.11, 4.1.1.15
   L-aspartate + H+ -> beta-alanine + CO2  (cytosol)
   Genes: 1045856.3.730.peg

4. Beta-Aminopropion Aldehyde:NAD+ Oxidoreductase
   beta-Aminopropion aldehyde + H2O + NAD+ -> beta-alanine + 2 H+ + NADH  (cytosol)
   Genes: g.23417.CDS.3956 or g.23417.CDS.62